Path2Models BMID000000140945: Biotin metabolism
Organism: Streptococcus pyogenes M1 GAS
11 reactions and 6 genes.
The model assigns no subsystems; reactions are grouped by the KEGG pathway of their KEGG reaction, so a group may be only a fragment of its pathway. Arrows are two-way because the pipeline did not curate directions.

- H(+) + AMP + Holo-[carboxylase] <-> biotinyl-5'-AMP + Apo-[carboxylase] in the intracellular. Biotinyl-5'-AMP:apo-[carboxylase] ligase (AMP-forming) (EC 6.3.4.10, 6.3.4.11, 6.3.4.15, 6.3.4.9), encoded by SPy_1362.
- H(+) + ATP + biotin <-> diphosphate(3-) + biotinyl-5'-AMP in the intracellular. biotin:CoA ligase (AMP-forming) (EC 6.2.1.11, 6.3.4.10, 6.3.4.11, 6.3.4.15, 6.3.4.9), encoded by SPy_1362.
- 2 H2O + Holo-[carboxylase] <-> Biocytin + 2 a peptide in the intracellular. R04869 (EC 3.4.-.-), encoded by SPy_2066.
- H(+) + NADPH + 3-Ketoglutaryl-[acp] methyl ester <-> NADP(+) + 3-Hydroxyglutaryl-[acp] methyl ester in the intracellular. 3-hydroxyglutaryl-[acp]-methyl-ester:NADP+ oxidoreductase (EC 1.1.1.100), encoded by SPy_0440 or SPy_1749.
- H2O + Enoylglutaryl-[acp] methyl ester <-> 3-Hydroxyglutaryl-[acp] methyl ester in the intracellular. 3-hydroxyglutaryl-[acp]-methyl-ester hydro-lyase (EC 4.2.1.59), encoded by SPy_1746.
- H(+) + NADPH + 3-Ketopimeloyl-[acp] methyl ester <-> NADP(+) + 3-Hydroxypimeloyl-[acp] methyl ester in the intracellular. 3-hydroxypimeloyl-[acp]-methyl-ester:NADP+ oxidoreductase (EC 1.1.1.100), encoded by SPy_0440 or SPy_1749.
- H2O + Enoylpimeloyl-[acp] methyl ester <-> 3-Hydroxypimeloyl-[acp] methyl ester in the intracellular. 3-hydroxypimeloyl-[acp]-methyl-ester hydro-lyase (EC 4.2.1.59), encoded by SPy_1746.
- 8-amino-7-oxononanoic acid zwitterion + S-adenosyl-L-methionine <-> 7,8-diaminononanoate cation + S-adenosyl-4-methylthio-2-oxobutanoate in the intracellular. S-Adenosyl-L-methionine:8-amino-7-oxononanoate aminotransferase (EC 2.6.1.62), no gene assigned.
- 3 H(+) + dethiobiotin(1-) + ADP + phosphate <-> 7,8-diaminononanoate cation + CO(2) + ATP in the intracellular. 7,8-Diaminononanoate:carbon-dioxide cyclo-ligase (EC 6.3.3.3), no gene assigned.
- CO(2) + holo-[acyl-carrier protein] + 3-Ketopimeloyl-[acp] methyl ester <-> carboxyacetyl-[acyl-carrier protein] + Glutaryl-[acp] methyl ester in the intracellular. glutaryl-[acp]-methyl-ester:malonyl-[acyl-carrier protein] C-acyltransferase (decarboxylating) (EC 2.3.1.179, 2.3.1.41), encoded by SPy_1748.
- CO(2) + holo-[acyl-carrier protein] + 3-Ketoglutaryl-[acp] methyl ester <-> carboxyacetyl-[acyl-carrier protein] + Malonyl-[acp] methyl ester in the intracellular. malonyl-[acyl-carrier protein]-methyl-ester:malonyl-[acyl-carrier protein] C-acyltransferase (EC 2.3.1.179, 2.3.1.41), encoded by SPy_1748.